Pathway: Monobactam biosynthesis - Tenericutes bacterium MO-XQ
KEGG pathway tbm00261
Organism: Tenericutes bacterium MO-XQ (Prokaryotes > Bacteria > Mycoplasmatota > unclassified Tenericutes)
Derived from the reference map by orthology, which does not show that the pathway is active here.
Class: Metabolism > Biosynthesis of other secondary metabolites

[Reactions]
- L-Aspartate => 4-Phospho-L-aspartate. ATP + L-Aspartate <=> ADP + 4-Phospho-L-aspartate (R00480, EC 2.7.2.4). Catalysed by aspartate kinase: BK010_09375.

[Other genes on the map]
- BK010_09380: aspartate-semialdehyde dehydrogenase [K00133; EC 1.2.1.11]
